One subsystem of AGORA2 Salmonella enterica subsp enterica serovar Enteritidis str P125109, a genome-scale metabolic model of Salmonella enterica subsp enterica serovar Enteritidis str P125109, version 2.01: 4 reactions and 4 genes.

reaction | equation | compartment | EC | gene rule | PMID
Adenine Phosphoribosyltransferase | Adenine + 5-Phospho-alpha-D-ribose 1-diphosphate → AMP + Diphosphate | cytosol | 2.4.2.7, 2.4.2.8 | SEN_RS02375 | -
Guanine Phosphoribosyltransferase | Guanine + 5-Phospho-alpha-D-ribose 1-diphosphate → GMP + Diphosphate | cytosol | 2.4.2.22, 2.4.2.7, 2.4.2.8 | SEN_RS00885 or SEN_RS01540 | -
Hypoxanthine Phosphoribosyltransferase (Hypoxanthine) | Hypoxanthine + 5-Phospho-alpha-D-ribose 1-diphosphate → IMP + Diphosphate | cytosol | 2.4.2.8 | SEN_RS00885 | -
uracil phosphoribosyltransferase | 5-Phospho-alpha-D-ribose 1-diphosphate + uracil → Diphosphate + UMP | cytosol | 2.4.2.9 | SEN_RS12905 and unknown gene | -

Genes: SEN_RS02375, SEN_RS00885, SEN_RS01540, SEN_RS12905

Subsystem: Nucleotide salvage pathway